Chlorocyclohexane and chlorobenzene degradation in an organism or community that the file does not name
Subsystem of 1496.5992.PATRIC.KEGGprot.bhi (csbl/cdifficile_diet_interactions), a genome-scale metabolic model of an organism or community that the file does not name. It holds 7 reactions and 4 genes.
The model file names no subsystems; reactions are grouped by the subsystem or pathway that their identifiers have in BiGG, VMH, KEGG or MetaCyc, so a group may be only a fragment of its pathway.
Identifiers like pla:Plav_2252 are KEGG genes, often of other species, which seem to stand in for this genome's matching genes.

- trans-4-Carboxymethylenebut-2-en-4-olide + H2O ⇌ Maleylacetate + H+ in the cytosol. 4-carboxymethylenebut-2-en-4-olide lactonohydrolase (EC 3.1.1.45), encoded by pla:Plav_2252 or mgy:MGMSRv2__3679.
- 4-Carboxymethylenebut-2-en-4-olide + H2O ⇌ H+ + Maleylacetate in the cytosol. 4-Carboxymethylenebut-2-en-4-olide lactonohydrolase (EC 3.1.1.45), encoded by pla:Plav_2252 or mgy:MGMSRv2__3679.
- 2,5-Dichloro-carboxymethylenebut-2-en-4-olide + H2O → 2,5-Dichloro-4-oxohex-2-enedioate + H+ in the cytosol. 4-carboxymethylenebut-2-en-4-olide lactonohydrolase (EC 3.1.1.45), encoded by pla:Plav_2252 or mgy:MGMSRv2__3679.
- 2,3,5-Trichlorodienelactone + H2O → 2,3,5-Trichloromaleylacetate + H+ in the cytosol. 2,3,5-trichlorodienelactone lactonohydrolase (EC 3.1.1.45), encoded by pla:Plav_2252 or mgy:MGMSRv2__3679.
- 3-Chloro-cis,cis-muconate + H+ ⇌ Cl- + Protoanemonin + CO2 in the cytosol. rxn03691 (EC 5.5.1.1), encoded by bkw:BkAM31D_16425.
- H2O + Chloroacetic acid ⇌ H+ + Cl- + Glycolate in the cytosol. Chloroacetic acid halidohydrolase (EC 3.8.1.2, 3.8.1.3), encoded by cdf:CD630_17350.
- Protoanemonin + H2O ⇌ cis-Acetylacrylate + H+ in the cytosol. Protoanemonin lactonohydrolase (EC 3.1.1.45), encoded by pla:Plav_2252 or mgy:MGMSRv2__3679.

Genes: pla:Plav_2252, mgy:MGMSRv2__3679, bkw:BkAM31D_16425, cdf:CD630_17350